Terpenoid backbone biosynthesis in Enterococcus faecium
Subsystem of 1352.8996 (emmamglass/PATHGENN), a genome-scale metabolic model of Enterococcus faecium. It holds 12 reactions and 11 genes.
The model file names no subsystems; reactions are grouped by the subsystem or pathway that their identifiers have in BiGG, VMH, KEGG or MetaCyc, so a group may be only a fragment of its pathway.
Gene identifiers with a prefix, such as efau:EFAU085_00216, appear to be sequence matches in KEGG and can belong to other species.

reaction | equation | compartment | EC | gene rule | PMID
Atp:(R)-5-Phosphomevalonate Phosphotransferase | 5-phosphomevalonate + ATP + H+ <-> ADP + 5-diphosphomevalonate | cytosol | 2.7.4.2 | efau:EFAU085_00216 | -
Atp:(R)-5-Diphosphomevalonate Carboxy-Lyase (Adding Atp; Isopentenyl-Diphosphate-Forming) | 5-diphosphomevalonate + ATP -> Isopentenyldiphosphate + ADP + Phosphate + CO2 | cytosol | 4.1.1.33 | efc:EFAU004_00259 | -
(2E,6E)-farnesyl diphosphate synthase | Isopentenyldiphosphate + Geranyldiphosphate -> Farnesyldiphosphate + PPi + H+ | cytosol | 2.5.1.10 | efc:EFAU004_00755 | -
Trans,Trans-Farnesyl-Diphosphate:Isopentenyl-Diphosphate Farnesyltranstransferase | Isopentenyldiphosphate + Farnesyldiphosphate -> Geranylgeranyl diphosphate + PPi + H+ | cytosol | 2.5.1.29 | efc:EFAU004_00755 | -
Heppp Synthase | 4 Isopentenyldiphosphate + Farnesyldiphosphate -> all-trans-Heptaprenyl diphosphate + 4 PPi + 4 H+ | cytosol | 2.5.1.30 | sth:STH903 or efc:EFAU004_02840 or efc:EFAU004_02839 | -
(2E,6E)-farnesyl diphosphate synthetase | DMAPP + Isopentenyldiphosphate -> PPi + H+ + Geranyldiphosphate | cytosol | 2.5.1.1 | efc:EFAU004_00755 | -
Di-Trans,Poly-Cis-Decaprenyl-Diphosphate:Isopentenyl-Diphosphate | trans,trans,cis-Geranylgeranyl diphosphate + 7 Isopentenyldiphosphate -> 7 PPi + 7 H+ + Bactoprenyl diphosphate | cytosol | 2.5.1.31 | efc:EFAU004_01724 | -
Isopentenylpyrophosphate Isomerase | Isopentenyldiphosphate <-> DMAPP | cytosol | 5.3.3.2 | efc:EFAU004_00257 | -
(E)-4-hydroxy-3-methylbut-2-en-1-yl diphosphate reductase | 1-Hydroxy-2-methyl-2-butenyl 4-diphosphate + NADH + H+ -> H2O + NAD + DMAPP | cytosol | 1.17.1.2 | sth:STH1670 | -
(E)-4-hydroxy-3-methylbut-2-en-1-yl diphosphate reductase | NADPH + H+ + 1-Hydroxy-2-methyl-2-butenyl 4-diphosphate -> H2O + NADP + Isopentenyldiphosphate | cytosol | 1.17.1.2 | sth:STH1670 | -
Cdp-Me Kinase | 4--cytidine5-diphospho-2-C-methyl-D-erythritol + ATP <-> 2-phospho-4--cytidine5-diphospho-2-C-methyl-D-erythritol + ADP + H+ | cytosol | 2.7.1.148 | efc:EFAU004_02638 | -
Hydroxymethylglutaryl-Coa Reductase | Mevalonic acid + 2 NAD + CoA <-> 2 NADH + 2 H+ + HMG-CoA | cytosol | 1.1.1.88 | efc:EFAU004_01239 | -